CH (cumbof/muODE): UDP-N-acetylmuramoyl-pentapeptide biosynthesis II (lysine-containing)
Organism: an organism or community that the file does not name
12 reactions and 8 genes.

1. glutamate racemase, EC 5.1.1.3
   L-Glutamate ⇌ D-Glutamate  (cytosol)
   Genes: CP036523_1_9

2. UDP-N-acetylmuramoyl-L-alanine:D-glutamate ligase(ADP-forming), EC 6.3.2.9
   ATP + D-Glutamate + UDP-N-acetylmuramoyl-L-alanine → Phosphate + H+ + ADP + UDP-N-acetylmuramoyl-L-alanyl-D-glutamate  (cytosol)
   Genes: CP036523_1_730

3. UDP-N-acetylmuramoyl-L-alanyl-D-glutamate:L-lysine gamma-ligase (ADP-forming), EC 6.3.2.7
   ATP + L-Lysine + UDP-N-acetylmuramoyl-L-alanyl-D-glutamate → Phosphate + H+ + ADP + UDP-N-acetylmuramoyl-L-alanyl-D-glutamyl-L-lysine  (cytosol)
   Genes: CP036523_1_700

4. UDP-N-acetylmuramoyl-L-alanyl-D-glutamyl-L-lysine:alanyl-D-alanine ligase (ADP-forming), EC 6.3.2.10
   ATP + Ala-Ala + UDP-N-acetylmuramoyl-L-alanyl-D-glutamyl-L-lysine → Phosphate + H+ + ADP + UDP-N-acetylmuramoyl-L-alanyl-D-glutamyl-L-lysyl-D-alanyl-D-alanine  (cytosol)
   Genes: CP036523_1_728

5. UDP-N-acetylmuramoyl-L-alanyl-D-glutamate:L-lysine ligase, EC 6.3.2.7
   ATP + L-Lysine + UDP-N-acetylmuramoyl-L-alanyl-D-glutamate → Phosphate + H+ + ADP + UDP-N-acetylmuramoyl-L-alanyl-gamma-D-glutamyl-L-lysine  (cytosol)
   Genes: CP036523_1_700

6. UDP-N-acetylmuramoyl-L-alanyl-D-glutamyl-L-lysine:alanyl-D-alanine, EC 6.3.2.10
   ATP + Ala-Ala + UDP-N-acetylmuramoyl-L-alanyl-gamma-D-glutamyl-L-lysine → Phosphate + H+ + ADP + UDPMurAc(oyl-L-Ala-D-gamma-Glu-L-Lys-D-Ala-D-Ala)  (cytosol)
   Genes: CP036523_1_728

7. Phosphoenolpyruvate:UDP-N-acetyl-D-glucosamine 1-carboxyvinyl-transferase, EC 2.5.1.7
   Phosphoenolpyruvate + UDP-N-acetylglucosamine → Phosphate + UDP-N-acetylglucosamine enolpyruvate  (cytosol)
   Genes: CP036523_1_253

8. UDP-N-acetylmuramate:NADP+ oxidoreductase, EC 1.3.1.98
   H+ + NADH + UDP-N-acetylglucosamine enolpyruvate → NAD + UDP-MurNAc  (cytosol)
   Genes: CP036523_1_355

9. UDP-N-acetylmuramate:L-alanine ligase (ADP-forming), EC 6.3.2.8
   ATP + L-Alanine + UDP-MurNAc → Phosphate + H+ + ADP + UDP-N-acetylmuramoyl-L-alanine  (cytosol)
   Genes: CP036523_1_2204

10. UDP-N-acetylmuramate:NADP+ oxidoreductase, EC 1.3.1.98
   H+ + NADPH + UDP-N-acetylglucosamine enolpyruvate → NADP + UDP-MurNAc  (cytosol)
   Genes: CP036523_1_355

11. D-AlanineD-Alanine ligase (ADP-forming), EC 6.3.2.4
   ATP + 2 D-Alanine → Phosphate + H+ + ADP + Ala-Ala  (cytosol)
   Genes: CP036523_1_1542

12. UDP-N-acetylmuramoyl-L-alanyl-D-glutamyl-meso-2,6-diaminoheptanedioate:D-alanyl-D-alanine ligase(ADP-forming), EC 6.3.2.10
   ATP + Ala-Ala + UDP-N-acetylmuramoyl-L-alanyl-D-gamma-glutamyl-meso-2-6-diaminopimelate → Phosphate + H+ + ADP + UDP-N-acetylmuramoyl-L-alanyl-D-glutamyl-6-carboxy-L-lysyl-D-alanyl- D-alanine  (cytosol)
   Genes: CP036523_1_728

Genes: CP036523_1_9, CP036523_1_253, CP036523_1_1542, CP036523_1_730, CP036523_1_700, CP036523_1_355, CP036523_1_2204, CP036523_1_728